# Cardiolipin Biosynthesis CL(a-13:0/i-15:0/i-24:0/i-15:0)[rac] (SMP0563713)

Organism: Bos taurus
Category: Metabolite Pathway / Metabolic
Propagated by homology from SMP0399902

## Summary
Cardiolipin (CL) is an important component of the inner mitochondrial membrane where it constitutes about 20% of the total lipid composition. It is essential for the optimal function of numerous enzymes that are involved in mitochondrial energy metabolism (Wikipedia). Cardiolipin biosynthesis occurs mainly in the mitochondria, but there also exists an alternative synthesis route for CDP-diacylglycerol that takes place in the endoplasmic reticulum. This second route may supplement this pathway. All membrane-localized enzymes are coloured dark green in the image. First, dihydroxyacetone phosphate (or glycerone phosphate) from glycolysis is used by the cytosolic enzyme glycerol-3-phosphate dehydrogenase [NAD(+)] to synthesize sn-glycerol 3-phosphate. Second, the mitochondrial outer membrane enzyme glycerol-3-phosphate acyltransferase esterifies an acyl-group to the sn-1 position of sn-glycerol 3-phosphate to form 1-acyl-sn-glycerol 3-phosphate (lysophosphatidic acid or LPA). Third, the enzyme 1-acyl-sn-glycerol-3-phosphate acyltransferase converts LPA into phosphatidic acid (PA or 1,2-diacyl-sn-glycerol 3-phosphate) by esterifying an acyl-group to the sn-2 position of the glycerol backbone. PA is then transferred to the inner mitochondrial membrane to continue cardiolipin synthesis. Fourth, magnesium-dependent phosphatidate cytidylyltransferase catalyzes the conversion of PA into CDP-diacylglycerol. Fifth, CDP-diacylglycerol--glycerol-3-phosphate 3-phosphatidyltransferase synthesizes phosphatidylglycerophosphate (PGP). Sixth, phosphatidylglycerophosphatase and protein-tyrosine phosphatase dephosphorylates PGP to form phosphatidylglycerol (PG). Last, cardiolipin synthase catalyzes the synthesis of cardiolipin by transferring a phosphatidyl group from a second CDP-diacylglycerol to PG. It requires a divalent metal cation cofactor.

## Reactions among these elements
1. Dihydroxyacetone phosphate + NADH => Glycerol 3-phosphate + NAD; catalysed by Glycerol-3-phosphate dehydrogenase [NAD(+)], cytoplasmic (GPD1)
2. Anteisotridecanoyl-CoA + Glycerol 3-phosphate => Coenzyme A + LysoPA(a-13:0/0:0); catalysed by Glycerol-3-phosphate acyltransferase
3. LysoPA(a-13:0/0:0) + Isopentadecanoyl-CoA => PA(a-13:0/i-15:0) + Coenzyme A; catalysed by 1-Acyl-sn-glycerol-3-phosphate acyltransferase epsilon
4. Cytidine triphosphate + PA(a-13:0/i-15:0) => Pyrophosphate + CDP-DG(a-13:0/i-15:0); catalysed by Phosphatidate cytidylyltransferase 2
5. CDP-DG(a-13:0/i-15:0) + Glycerol 3-phosphate => PGP(a-13:0/i-15:0) + Cytidine monophosphate; catalysed by CDP-diacylglycerol--glycerol-3-phosphate 3-phosphatidyltransferase, mitochondrial

## Proteins
Glycerol-3-phosphate dehydrogenase [NAD(+)], cytoplasmic (GPD1, Q5EA88); Glycerol-3-phosphate dehydrogenase [NAD(+)], cytoplasmic (GPD1, Q2HJE6); Phosphatidate cytidylyltransferase 2 (CDS2, A0JNC1); CDP-diacylglycerol--glycerol-3-phosphate 3-phosphatidyltransferase, mitochondrial (PGS1, Q2KJ28); Glycerol-3-phosphate acyltransferase; 1-Acyl-sn-glycerol-3-phosphate acyltransferase epsilon; Phosphatidylglycerophosphatase and protein-tyrosine phosphatase 1; Cardiolipin synthase

## Genes in the diagram
GPAM, AGPAT4, PTPMT1, CRLS1

## Metabolites
Anteisotridecanoyl-CoA; CDP-DG(a-13:0/i-15:0); CDP-DG(i-24:0/i-15:0); Coenzyme A; Cytidine monophosphate; Cytidine triphosphate; Dihydroxyacetone phosphate; Glycerol 3-phosphate; Hydrogen Ion; Isopentadecanoyl-CoA; LysoPA(a-13:0/0:0); NAD; NADH; PA(a-13:0/i-15:0); PG(16:0/16:0); PGP(a-13:0/i-15:0); Phosphate; Pyrophosphate; Water

## References
PMID 16305752, PMID 16276094, PMID 19393038